adenine salvage in an organism or community that the file does not name
Subsystem of filtered-Reactions.tbl (DriesClose/Validation-PaRMMoSaHN), a genome-scale metabolic model of an organism or community that the file does not name. It holds 5 reactions and 3 genes.

reaction | equation | compartment | EC | gene rule | PMID
rxn00926_c0: Adenine aminohydrolase | H+ + H2O + Adenine → NH3 + HYXN | cytosol | 3.5.4.2 | KMAKEL_02865 | -
rxn00139_c0: AMP:diphosphate phospho-D-ribosyltransferase | PRPP + Adenine → H+ + AMP + PPi | cytosol | 2.4.2.7 | KMAKEL_17280 | -
rxn00915_c0: GMP:diphosphate 5-phospho-alpha-D-ribosyltransferase | PRPP + Guanine → H+ + PPi + GMP | cytosol | 2.4.2.22 | KMAKEL_14750 or KMAKEL_17280 | -
rxn03039_c0: 1-(5'-Phosphoribosyl)-5-amino-4-imidazolecarboxamide:pyrophosphate phosphoribosyltransferase | PRPP + 5-Amino-4-imidazolecarboxyamide → H+ + PPi + AICAR | cytosol | 2.4.2.7 | KMAKEL_17280 | -
rxn12778_c0: adenine phosphoribosyltransferase | H+ + PPi + AICAR ⇌ PRPP + C04051 | cytosol | 2.4.2.7 | KMAKEL_17280 | -

Genes: KMAKEL_17280, KMAKEL_14750, KMAKEL_02865